De Novo Triacylglycerol Biosynthesis TG(18:1(9Z)/18:3(6Z,9Z,12Z)/22:6(4Z,7Z,10Z,13Z,16Z,19Z)) (SMP0022396, PW023271)

Organism: Homo sapiens
Category: Metabolic

Description
A triglyceride (TG, triacylglycerol, TAG, or triacylglyceride) is an ester derived from glycerol and three fatty acids. Triglycerides are the main constituents of body fat in humans and other animals, as well as vegetable fat. They are also present in the blood to enable the bidirectional transference of adipose fat and blood glucose from the liver, and are a major component of human skin oils. (Wikipedia) De novo biosynthesis of triglycerides is also known as the phosphatidic acid pathway, and it is mainly associated with the liver and adipose tissue. All membrane-localized enzymes are coloured dark green in the image. First, dihydroxyacetone phosphate (or glycerone phosphate) from glycolysis is used by the cytosolic enzyme glycerol-3-phosphate dehydrogenase [NAD(+)] to synthesize sn-glycerol 3-phosphate. Second, the mitochondrial outer membrane enzyme glycerol-3-phosphate acyltransferase esterifies an acyl-group to the sn-1 position of sn-glycerol 3-phosphate to form 1-acyl-sn-glycerol 3-phosphate (lysophosphatidic acid or LPA). The next three steps are localized to the endoplasmic reticulum membrane. The enzyme 1-acyl-sn-glycerol-3-phosphate acyltransferase converts LPA into phosphatidic acid (1,2-diacyl-sn-glycerol 3-phosphate) by esterifying an acyl-group to the sn-2 position of the glycerol backbone. Next, magnesium-dependent phosphatidate phosphatase catalyzes the conversion of phosphatidic acid into diacylglycerol. Last, the enzyme diacylglycerol O-acyltransferase synthesizes triacylglycerol from diacylglycerol and a fatty acyl-CoA.

Reactions and transport
1. NADH + Dihydroxyacetone phosphate + Hydrogen Ion => NAD + Glycerol 3-phosphate; catalysed by Glycerol-3-phosphate dehydrogenase [NAD(+)], cytoplasmic (GPD1)
2. Oleoyl-CoA + Glycerol 3-phosphate => Coenzyme A + LPA(18:1(9Z)/0:0); catalysed by Glycerol-3-phosphate acyltransferase 1, mitochondrial (GPAM)
3. LPA(18:1(9Z)/0:0) + gamma-Linolenoyl-CoA => Coenzyme A + PA(18:1(9Z)/18:3(6Z,9Z,12Z)); catalysed by 1-acyl-sn-glycerol-3-phosphate acyltransferase alpha (AGPAT1)
4. Water + PA(18:1(9Z)/18:3(6Z,9Z,12Z)) => DG(18:1(9Z)/18:3(6Z,9Z,12Z)/0:0) + Phosphate; catalysed by Phosphatidate phosphatase LPIN1 (LPIN1)
5. Docosahexaenoyl-CoA + DG(18:1(9Z)/18:3(6Z,9Z,12Z)/0:0) => Coenzyme A + TG(18:1(9Z)/18:3(6Z,9Z,12Z)/22:6(4Z,7Z,10Z,13Z,16Z,19Z)); catalysed by Diacylglycerol O-acyltransferase 1 (DGAT1)

Linked pathways
Glycolysis via Dihydroxyacetone phosphate

Proteins
Glycerol-3-phosphate acyltransferase 1, mitochondrial (GPAM, Q9HCL2); Glycerol-3-phosphate dehydrogenase [NAD(+)], cytoplasmic (GPD1, P21695); 1-acyl-sn-glycerol-3-phosphate acyltransferase alpha (AGPAT1, Q99943); Diacylglycerol O-acyltransferase 1 (DGAT1, O75907); Phosphatidate phosphatase LPIN1 (LPIN1, Q14693)

Metabolites
Coenzyme A; DG(18:1(9Z)/18:3(6Z,9Z,12Z)/0:0); Dihydroxyacetone phosphate; Docosahexaenoyl-CoA; Glycerol 3-phosphate; Hydrogen Ion; LPA(18:1(9Z)/0:0); NAD; NADH; Oleoyl-CoA; PA(18:1(9Z)/18:3(6Z,9Z,12Z)); Phosphate; TG(18:1(9Z)/18:3(6Z,9Z,12Z)/22:6(4Z,7Z,10Z,13Z,16Z,19Z)); Water; gamma-Linolenoyl-CoA

References
PMID 18238778, PMID 21873652, PMID 16214399, PMID 8944226, PMID 24549054, PMID 7772607, PMID 14702039, PMID 17974005